One subsystem of Path2Models BMID000000141469, a genome-scale metabolic model of Streptococcus mutans serotype c (strain ATCC 700610 / UA159): 7 reactions and 7 genes.
The model assigns no subsystems; reactions are grouped by the KEGG pathway of their KEGG reaction, so a group may be only a fragment of its pathway. Arrows are two-way because the pipeline did not curate directions.

1. protoheme ferro-lyase (protoporphyrin-forming), EC 4.99.1.1
   2 H(+) + heme b <=> Fe(2+) + Protoporphyrin  (intracellular)
   Genes: SMU_2063 or MetaCyc_GC7Z_1948_MONOMER

2. protoporphyrinogen-IX:oxygen oxidoreductase, EC 1.3.3.4
   3 hydrogen peroxide + Protoporphyrin <=> protoporphyrinogen(2-) + 3 dioxygen  (intracellular)

3. Coproporphyrinogen:oxygen oxidoreductase(decarboxylating), EC 1.3.3.3
   2 H(+) + dioxygen + coproporphyrinogen III(4-) <=> 2 CO(2) + 2 H2O + protoporphyrinogen(2-)  (intracellular)
   Genes: SMU_1418 or MetaCyc_GC7Z_1337_MONOMER

4. coproporphyrinogen-III:S-adenosyl-L-methionine oxidoreductase(decarboxylating), EC 1.3.99.22
   2 CO(2) + 2 5'-deoxyadenosine + protoporphyrinogen(2-) + 2 L-methionine zwitterion <=> 2 S-adenosyl-L-methionine + coproporphyrinogen III(4-)  (intracellular)
   Genes: SMU_1418

5. Uroporphyrinogen-III carboxy-lyase, EC 4.1.1.37
   4 H(+) + uroporphyrinogen III(8-) <=> 4 CO(2) + coproporphyrinogen III(4-)  (intracellular)

6. L-glutamate:tRNA(Glu) ligase (AMP-forming), EC 6.1.1.17, 6.1.1.24
   ATP + L-glutamate + tRNA(Glu) <=> diphosphate(3-) + AMP + L-glutamyl-tRNA(Glu)  (intracellular)
   Genes: SMU_330 or MetaCyc_GC7Z_335_MONOMER

7. R05225, EC 6.3.5.10
   4 H(+) + 4 ADP + adenosylcobyrate + 4 L-glutamate + 4 phosphate <=> adenosylcob(III)yrinate a,c-diamide + 4 H2O + 4 ATP + 4 L-glutamine zwitterion  (intracellular)
   Genes: MetaCyc_GC7Z_1349_MONOMER

Genes: SMU_1418, SMU_2063, MetaCyc_GC7Z_1948_MONOMER, SMU_330, MetaCyc_GC7Z_335_MONOMER, MetaCyc_GC7Z_1337_MONOMER, MetaCyc_GC7Z_1349_MONOMER

Subsystem: Porphyrin and chlorophyll metabolism